Pyruvate metabolism in Staphylococcus aureus M0823
Subsystem of AGORA2 Staphylococcus aureus M0823, a genome-scale metabolic model of Staphylococcus aureus M0823, version 2.01. It holds 22 reactions and 26 genes.

1. aldehyde dehydrogenase (aminoacetaldehyde, nad[c]) (AACGLYDH), EC 1.2.1.3
   Aminoacetaldehyde + H2O + NAD+ ⇌ Glycine + 2 H+ + NADH  (cytosol)
   Genes: U3K_RS15110 or U3K_RS14205

2. acetoin dehydrogenase (ACTD), EC 1.1.1.5
   (R)-Acetoin + NAD+ → Diacetyl + H+ + NADH  (cytosol)
   Genes: U3K_RS04675

3. 2-Oxogluterate synthase (AKGS), EC 1.2.4.2, 1.8.1.4, 2.3.1.61
   CO2 + NADH + Succinyl-CoA → 2-Oxoglutarate + CoA + NAD+  (cytosol)
   Genes: U3K_RS11250 or U3K_RS11245

4. alcohol dehydrogenase (glycerol) (ALCD19), EC 1.1.1.1
   D-Glyceraldehyde + H+ + NADH ⇌ Glycerol + NAD+  (cytosol)
   Genes: U3K_RS06965 or U3K_RS04785

5. Dihydroxyacetone phosphotransferase (DHAPT), EC 2.7.1.121
   glycerone + Phosphoenolpyruvate → Dihydroxyacetone phosphate + Pyruvate  (cytosol)
   Genes: U3K_RS07190 or U3K_RS07190 or U3K_RS07185 or U3K_RS07180

6. D-Lactate Dehydrogenase (LDH_D), EC 1.1.1.28
   D-lactate + NAD+ ⇌ H+ + NADH + Pyruvate  (cytosol)
   Genes: U3K_RS17065 or U3K_RS17245

7. pyruvate formate lyase (PFL), EC 2.3.1.54
   CoA + Pyruvate → Acetyl-CoA + Formate  (cytosol)
   Genes: U3K_RS05165 or U3K_RS05170

8. acetaldehyde dehydrogenase (acetylating) (ACALD), EC 1.2.1.10
   Acetaldehyde + CoA + NAD+ ⇌ Acetyl-CoA + H+ + NADH  (cytosol)
   Genes: U3K_RS04785

9. Acetyl-CoA:carbon-dioxide ligase (ADP-forming) (ACCOACL), EC 6.4.1.2
   Acetyl-CoA + Carboxybiotin-carboxyl-carrier protein → Holocarboxylase (biotin covalent bound to Lys residue of apoC) + Malonyl-CoA  (cytosol)
   Genes: U3K_RS12875 and U3K_RS12870

10. phosphotransacetylase (PTAr), EC 2.3.1.8
   Acetyl-CoA + phosphate ⇌ Acetyl phosphate + CoA  (cytosol)
   Genes: U3K_RS06880

11. acetate kinase (ACKr), EC 2.7.2.1
   Acetate + ATP ⇌ Acetyl phosphate + ADP  (cytosol)
   Genes: U3K_RS12925

12. acylphosphatase (2) (ACYP_2), EC 3.6.1.7
   Acetyl phosphate + H2O → Acetate + H+ + phosphate  (cytosol)
   Genes: U3K_RS11205

13. pyruvate oxidase (POX), EC 1.2.2.2
   H2O + Pyruvate + Ubiquinone-8 → Acetate + CO2 + Ubiquinol-8  (cytosol)
   Genes: U3K_RS17145 or U3K_RS17145

14. pyruvate decarboxylase (PYRDC), EC 4.1.1.1
   H+ + Pyruvate → Acetaldehyde + CO2  (cytosol)
   Genes: U3K_RS04980

15. Hydroxyacylglutathione Hydrolase (GLYOX), EC 3.1.2.6
   H2O + (R)-S-lactoylglutathionate(1-) → Reduced glutathione + H+ + D-lactate  (cytosol)
   Genes: U3K_RS12135

16. D-Lactate dehydrogenase irreversible (D_LACD), EC 1.1.2.4, 1.1.2.5
   2 Ferricytochrome c + D-lactate → 2 Ferrocytochrome C + 2 H+ + Pyruvate  (cytosol)
   Genes: U3K_RS17065 or U3K_RS17245

17. D-lactate dehydrogenase (LDH_D2), EC 1.1.2.4
   D-lactate + Ubiquinone-8 → Pyruvate + Ubiquinol-8  (cytosol)
   Genes: U3K_RS17065 or U3K_RS17245

18. Lactaldehyde Dehydrogenase (LCADi), EC 1.2.1.22
   H2O + (S)-lactaldehyde + NAD+ → 2 H+ + L-lactate + NADH  (cytosol)
   Genes: U3K_RS04880

19. L-Lactate dehydrogenase, irreversible (L_LACD)
   2 Ferricytochrome c + L-lactate → 2 Ferrocytochrome C + 2 H+ + Pyruvate  (cytosol)
   Genes: U3K_RS05240 or U3K_RS17455

20. L-Lactate dehydrogenase (ubiquinone) (L_LACD2), EC 1.1.2.3
   L-lactate + Ubiquinone-8 → Pyruvate + Ubiquinol-8  (cytosol)
   Genes: U3K_RS05240 or U3K_RS17455

21. L-Lactate dehydrogenase (menaquinone) (L_LACD3), EC 1.1.2.3
   L-lactate + Menaquinone 8 → Menaquinol 8 + Pyruvate  (cytosol)
   Genes: U3K_RS17455 or U3K_RS05240

22. Malic Enzyme (NADP) (ME2), EC 1.1.1.40
   L-malate + NADP+ → CO2 + NADPH + Pyruvate  (cytosol)
   Genes: U3K_RS12880

Genes: U3K_RS15110, U3K_RS14205, U3K_RS04785, U3K_RS12875, U3K_RS12870, U3K_RS12925, U3K_RS04675, U3K_RS11205, U3K_RS11250, U3K_RS11245, U3K_RS06965, U3K_RS07190, U3K_RS07185, U3K_RS07180, U3K_RS17065, U3K_RS17245, U3K_RS12135, U3K_RS04880, U3K_RS05240, U3K_RS17455, U3K_RS12880, U3K_RS05165, U3K_RS05170, U3K_RS17145, U3K_RS06880, U3K_RS04980